SGB_006 (petemeng/metagenomics-best-practices): D-phenylglycine degradation
Organism: an organism or community that the file does not name
7 reactions and 3 genes.

1. 4-hydroxybenzaldehyde:NAD+ oxidoreductase, EC 1.2.1.28
   H2O + NAD + p-Hydroxybenzaldehyde <-> 2 H+ + NADH + 4-Hydroxybenzoate  (cytosol)
   Genes: SGB_006__k141_28413_9

2. Benzaldehyde:NAD+ oxidoreductase, EC 1.2.1.29
   H2O + NAD + Benzaldehyde <-> 2 H+ + NADH + Benzoate  (cytosol)
   Genes: SGB_006__k141_28413_9 or SGB_006__k141_51712_1

3. D-4-Hydroxyphenylglycine:2-oxoglutarate aminotransferase, EC 2.6.1.72
   2-Oxoglutarate + D-4-Hydroxyphenylglycine <-> L-Glutamate + 4-Hydroxybenzoylformate  (cytosol)
   Genes: SGB_006__k141_8746_8

4. p-Methylbenzaldehyde:NADP+ oxidoreductase, EC 1.2.1.7
   H2O + NADP + p-Tolualdehyde <-> 2 H+ + NADPH + Toluate  (cytosol)
   Genes: SGB_006__k141_28413_9

5. rxn03934, EC 1.2.1.7
   H2O + NADP + o-Tolualdehyde <-> 2 H+ + NADPH + o-Toluate  (cytosol)
   Genes: SGB_006__k141_28413_9

6. rxn03935, EC 1.2.1.7
   H2O + NADP + m-Tolualdehyde <-> 2 H+ + NADPH + m-toluate  (cytosol)
   Genes: SGB_006__k141_28413_9

7. 3-hydroxybenzaldehyde:NAD+ oxidoreductase, EC 1.2.1.28
   H2O + NAD + 3-Hydroxybenzaldehyde <-> 2 H+ + NADH + 3-Hydroxybenzoate  (cytosol)
   Genes: SGB_006__k141_28413_9